Carbon fixation pathways in prokaryotes in Clostridioides difficile
Subsystem of 1496.897 (emmamglass/PATHGENN), a genome-scale metabolic model of Clostridioides difficile. It holds 3 reactions and 3 genes.
The model file names no subsystems; reactions are grouped by the subsystem or pathway that their identifiers have in BiGG, VMH, KEGG or MetaCyc, so a group may be only a fragment of its pathway.
Gene identifiers with a prefix, such as cau:Caur_0178, appear to be sequence matches in KEGG and can belong to other species.

1. Succinyl-Coa:Malate Coa-Transferase, EC 2.8.3.-, 2.8.3.22
   Succinyl-CoA + L-Malate ⇌ Malyl-CoA + Succinate  (cytosol)
   Genes: cau:Caur_0178

2. 5-Methyltetrahydrofolate:Corrinoid Co-Methyltransferase, EC 2.1.1.-, 2.1.1.258, 2.3.1.169
   Corrinoid + H+ + 5-Methyltetrahydrofolate ⇌ Methylcorrinoid + Tetrahydrofolate  (cytosol)
   Genes: cdf:CD630_07270

3. Propanoyl-Coa:Nadp+ 2-Oxidoreductase, Nucleus, EC 1.3.1.-, 1.3.1.84
   NADP + Propionyl-CoA ⇌ NADPH + H+ + Acrylyl-CoA  (cytosol)
   Genes: pdc:CDIF630_03110